Model Exported from COBRA Toolbox (hongzhonglu/yeast_GEM_multi_omics_analysis): Glyoxylate and dicarboxylate metabolism
Organism: Saccharomyces cerevisiae S288C
6 reactions and 2 genes.

reaction | equation | compartment | EC | gene rule | PMID
r_0255: catalase | 2 hydrogen peroxide => 2 H2O + oxygen | cytoplasm | - | CTT1 | -
r_0445: formate dehydrogenase | formate + NAD => CO2 + NADH | cytoplasm | - | FDH1 | -
r_4350: 2-phosphoglycolate phosphohydrolase | H2O + 2-phosphoglycolate => phosphate + glycolate | cytoplasm | - | - | -
r_4410: 3-oxalomalate glyoxylate-lyase (oxaloacetate-forming) | 3-oxalomalate(3-) <=> glyoxylate + oxaloacetate | cytoplasm | - | - | -
r_4571: seed:rxn00681 | CoA + H+ + 2-hydroxyglutarate <=> glyoxylate + H2O + propionyl-CoA | cytoplasm | - | - | -
r_4582: malate/beta-methylmalate synthase | glyoxylate + H2O + propionyl-CoA => CoA + H+ + (2R,3S)-3-methylmalate | cytoplasm | - | - | -

Genes: CTT1, FDH1